B_bin.3 (SizheQiu/OralMicroIX): Pyrimidine metabolism
Organism: an organism or community that the file does not name
4 reactions and 2 genes.
The model file names no subsystems; reactions are grouped by the subsystem or pathway that their identifiers have in BiGG, VMH, KEGG or MetaCyc, so a group may be only a fragment of its pathway.

- Cytosine + Alpha-D-Ribose 1-phosphate <=> Cytidine + Phosphate in the cytosol. Pyrimidine-nucleoside phosphorylase (cytosine) (EC 2.4.2.2), encoded by k141_169954_length_42291_cov_49_0000_2.
- ITP + Uridine => H+ + IDP + UMP in the cytosol. Uridine kinase (ITP:Uridine) (EC 2.7.1.48), encoded by k141_1180879_length_27988_cov_44_5709_15.
- CTP + Reduced FMN => DCTP + FMN C17H19N4O9P + H2O in the cytosol. RNTR3_2, no gene assigned.
- Reduced FMN + UTP => DUTP + FMN C17H19N4O9P + H2O in the cytosol. RNTR4_2, no gene assigned.